One subsystem of 1261062.4 (emmamglass/bacterialvaginosis_interactions), a genome-scale metabolic model of Gardnerella pickettii JCP8017A: 34 reactions and 35 genes.
The model file names no subsystems; reactions are grouped by the subsystem or pathway that their identifiers have in BiGG, VMH, KEGG or MetaCyc, so a group may be only a fragment of its pathway.
Gene identifiers with a prefix, such as bla:BLA_0674, appear to be sequence matches in KEGG and can belong to other species.

1. OPRT, EC 2.4.2.10
   PPi + H+ + Orotidylic acid <=> PRPP + Orotate  (cytosol)
   Genes: bla:BLA_0674 or gva:HMPREF0424_0921

2. UMP diphosphorylase, EC 2.4.2.9
   Uracil + PRPP => PPi + H+ + UMP  (cytosol)
   Genes: gvg:HMPREF0421_20089

3. Rxnqt-4150, EC 3.1.3.5
   UMP + H2O => Uridine + Phosphate  (cytosol)
   Genes: bih:BIP78_1623

4. Uridine:Phosphate Alpha-D-Ribosyltransferase, EC 2.4.2.2, 2.4.2.3
   Phosphate + Uridine <=> Uracil + Ribose 1-phosphate  (cytosol)
   Genes: psyt:DSAG12_03462

5. deoxyuridine:orthophosphate 2-deoxy-D-ribosyltransferase, EC 2.4.2.1, 2.4.2.23, 2.4.2.3
   Phosphate + Deoxyuridine <=> Uracil + deoxyribose-1-phosphate  (cytosol)
   Genes: psyt:DSAG12_03462

6. dTTP:uridine 5'-phosphotransferase, EC 2.7.1.48
   Uridine + TTP <=> H+ + UMP + dTDP  (cytosol)

7. Ump Kinase, EC 2.7.4.14, 2.7.4.22, 2.7.4.4
   ATP + H+ + UMP <=> ADP + UDP  (cytosol)
   Genes: oek:FFI11_013145 or gvg:HMPREF0421_20809

8. dUTP:uridine 5'-phosphotransferase, EC 2.7.1.48
   Uridine + dUTP <=> H+ + UMP + dUDP  (cytosol)

9. 2'-Deoxyuridine 5'-diphosphate:oxidized-thioredoxin, EC 1.17.4.1
   trdrd + UDP <=> dUDP + trdox + H2O  (cytosol)
   Genes: gvg:HMPREF0421_21333 or mev:Metev_0772 or jpo:G7058_09485 or gvh:HMPREF9231_0189

10. ATP:dUMP phosphotransferase, EC 2.7.4.4, 2.7.4.9
   ATP + H+ + dUMP <=> ADP + dUDP  (cytosol)
   Genes: gvg:HMPREF0421_20269

11. 2'-Deoxycytidine diphosphate:oxidized-thioredoxin 2'-oxidoreductase, EC 1.17.4.1
   CDP + trdrd <=> dCDP + H2O + trdox  (cytosol)
   Genes: gvg:HMPREF0421_21333 or mev:Metev_0772 or jpo:G7058_09485 or gvh:HMPREF9231_0189

12. Cytidylate Kinase, EC 2.7.4.14, 2.7.4.25
   ATP + H+ + dCMP <=> ADP + dCDP  (cytosol)
   Genes: oek:FFI11_013145

13. Thioredoxin Reductase (Nadph), EC 1.6.4.5, 1.8.1.9
   NADPH + H+ + trdox <=> NADP + trdrd  (cytosol)
   Genes: gvg:HMPREF0421_20118 or tsm:ASU32_13775 or cmr:Cycma_1744 or psyh:D0S48_18060

14. Thymidylate Kinase, EC 2.7.4.12, 2.7.4.13, 2.7.4.9
   ATP + H+ + dTMP <=> dTDP + ADP  (cytosol)
   Genes: gvg:HMPREF0421_20269

15. (S)-Dihydroorotate:Nad+ Oxidoreductase, EC 1.3.1.14, 1.3.3.2
   S-Dihydroorotate + NAD <=> NADH + H+ + Orotate  (cytosol)
   Genes: tsu:Tresu_2513 or gvg:HMPREF0421_20752

16. (S)-dihydroorotate:quinone oxidoreductase, EC 1.3.5.2
   Chinone + S-Dihydroorotate <=> Quinol + Orotate  (cytosol)
   Genes: gvh:HMPREF9231_1161

17. 5'-Nucleotidase (Dcmp), EC 3.1.3.-, 3.1.3.5
   dCMP + H2O => Deoxycytidine + Phosphate  (cytosol)
   Genes: bih:BIP78_1623

18. Cytidine-5'-Monophosphate Phosphohydrolase, EC 3.1.3.5, 3.1.3.91
   CMP + H2O => Cytidine + Phosphate  (cytosol)
   Genes: bih:BIP78_1623

19. CARBPSYN-RXN, EC 6.3.5.5
   L-Glutamine + H2CO3 + H2O + 2 ATP => L-Glutamate + Carbamoylphosphate + 2 ADP + Phosphate + 2 H+  (cytosol)
   Genes: haxi:HAALTHF_04080n or gvg:HMPREF0421_20757 or gvg:HMPREF0421_20758

20. ASPCARBTRANS-RXN, EC 2.1.3.2
   L-Aspartate + Carbamoylphosphate => Phosphate + H+ + N-Carbamoyl-L-aspartate  (cytosol)
   Genes: gvg:HMPREF0421_20748

21. Dihydroorotase, EC 3.5.2.3
   N-Carbamoyl-L-aspartate + H+ <=> H2O + S-Dihydroorotate  (cytosol)
   Genes: gvg:HMPREF0421_20749

22. ODCase, EC 4.1.1.23
   H+ + Orotidylic acid => CO2 + UMP  (cytosol)
   Genes: gvg:HMPREF0421_20750 or gvh:HMPREF9231_0805

23. P1,P4-Bis(5'-Uridyl)-Tetraphosphate Uridylohydrolase, EC 3.6.1.17
   UppppU + H2O => UTP + H+ + UMP  (cytosol)
   Genes: pas:Pars_2202

24. CTP aminohydrolase, EC 3.5.4.13
   H2O + CTP + H+ <=> NH3 + UTP  (cytosol)
   Genes: gvh:HMPREF9231_0072

25. CTP synthase, EC 6.3.4.2
   H2O + ATP + L-Glutamine + UTP => ADP + Phosphate + L-Glutamate + CTP + 2 H+  (cytosol)
   Genes: gvg:HMPREF0421_21084

26. Utp:Ammonia Ligase (Adp-Forming), EC 6.3.4.2
   ATP + NH3 + UTP => ADP + Phosphate + CTP + 2 H+  (cytosol)
   Genes: gvg:HMPREF0421_21084

27. Cytidylate Kinase, EC 2.7.4.14, 2.7.4.25
   ATP + CMP + H+ <=> ADP + CDP  (cytosol)
   Genes: oek:FFI11_013145

28. Cytidine-5'-Monophosphate Phosphoribohydrolase, EC 3.2.2.10
   H2O + CMP <=> Cytosine + alpha-D-Ribose 5-phosphate  (cytosol)
   Genes: prag:EKN56_03970

29. Dctp Deaminase, EC 3.5.4.13
   dCTP + H2O + H+ <=> NH3 + dUTP  (cytosol)
   Genes: gvh:HMPREF9231_0072

30. Dutp Pyrophosphatase, EC 3.6.1.19, 3.6.1.23
   dUTP + H2O => PPi + 2 H+ + dUMP  (cytosol)
   Genes: cst:CLOST_0588 or gvg:HMPREF0421_20624 or gvh:HMPREF9231_1158

31. 5'-Nucleotidase (Dump), EC 3.1.3.5
   dUMP + H2O => Deoxyuridine + Phosphate  (cytosol)
   Genes: bih:BIP78_1623

32. 5,10-Methylenetetrahydrofolate:dUMP C-methyltransferase, EC 2.1.1.45
   5-10-Methylenetetrahydrofolate + dUMP => dTMP + Dihydrofolate  (cytosol)
   Genes: gvg:HMPREF0421_20547

33. 5'-nucleotidase (dTMP), EC 3.1.3.35, 3.1.3.5
   dTMP + H2O => Thymidine + Phosphate  (cytosol)
   Genes: bih:BIP78_1623

34. ATP:pseudouridine 5'-phosphotransferase, EC 2.7.1.83
   Pseudouridine + ATP <=> Pseudouridine 5'-phosphate + ADP + H+  (cytosol)
   Genes: gvg:HMPREF0421_21148

Subsystem: Pyrimidine metabolism